Thiamine metabolism in Saccharomyces cerevisiae S288C
Subsystem of Model Exported from COBRA Toolbox (hongzhonglu/yeast_GEM_multi_omics_analysis), a genome-scale metabolic model of Saccharomyces cerevisiae S288C. It holds 11 reactions and 7 genes.

- 2 H2O + TDP → H+ + 2 phosphate + thiamine in the cytoplasm. thiamin diphosphatase, encoded by PHO3. MetaNetX ID curated (PR #220)
- H2O + TMP → phosphate + thiamine in the cytoplasm. thiamin phosphatase, encoded by PHO3.
- 5'-phosphoribosyl-5-aminoimidazole → 4-amino-5-hydroxymethyl-2-methylpyrimidine + glycolaldehyde + H+ + phosphate in the cytoplasm. 4-amino-5-hydroxymethyl-2-methylpyrimidine synthetase, encoded by THI5. model.S(601,2491) curated (PR #222)
- 4-amino-5-hydroxymethyl-2-methylpyrimidine + ATP → 4-amino-2-methyl-5-phosphomethylpyrimidine + ADP + H+ in the cytoplasm. hydroxymethylpyrimidine kinase (ATP), encoded by THI20 or THI21 or THI22.
- 4-amino-2-methyl-5-phosphomethylpyrimidine + ATP → 4-amino-2-methyl-5-diphosphomethylpyrimidine + ADP in the cytoplasm. phosphomethylpyrimidine kinase, encoded by THI20 or THI21 or THI22.
- 4-amino-2-methyl-5-diphosphomethylpyrimidine + 4-methyl-5-(2-phosphonooxyethyl)thiazole + H+ → diphosphate + TMP in the cytoplasm. thiamine-phosphate diphosphorylase, encoded by THI6.
- ATP + TMP → ADP + TDP in the cytoplasm. thiamine-phosphate kinase, no gene assigned.
- H2O + thiamine → 4-amino-5-hydroxymethyl-2-methylpyrimidine + 5-(2-hydroxyethyl)-4-methylthiazole + H+ in the cytoplasm. thiaminase, no gene assigned.
- H+ + L-cysteine + L-glycine + O-acetyl-L-homoserine + ribose-5-phosphate → 4-methyl-5-(2-phosphonooxyethyl)thiazole + acetate + ammonium + CO2 + gamma-aminobutyrate + 3 H2O + pyruvate in the cytoplasm. thiazole phosphate synthesis (ribose 5-phosphate), no gene assigned.
- D-xylulose 5-phosphate + H+ + L-cysteine + L-glycine + O-acetyl-L-homoserine → 4-methyl-5-(2-phosphonooxyethyl)thiazole + acetate + ammonium + CO2 + gamma-aminobutyrate + 3 H2O + pyruvate in the cytoplasm. thiazole phosphate synthesis (xylulose 5-phosphate), no gene assigned.
- farnesyl diphosphate + H2O → diphosphate + farnesol in the cytoplasm. farnesyl diphosphatase, encoded by PHO8. New rxns from databases curation (PR #304)